AGORA2 Staphylococcus aureus M1359: Transport, extracellular (part 2 of 2)
Organism: Staphylococcus aureus M1359
190 reactions and 147 genes.

- ATP [cytosol] + Glycylproline [extracellular space] + H2O [cytosol] => ADP [cytosol] + Glycylproline [cytosol] + H+ [cytosol] + phosphate [cytosol]. Glycyl-L-proline transport via ABC system, encoded by (U7W_RS12795 or U7W_RS12815) or (U7W_RS12785 or U7W_RS12825) or (U7W_RS12810 or U7W_RS12790) or U7W_RS06975 or (U7W_RS12800 or U7W_RS12805 or U7W_RS09300). MetaNetX MNXR27780.
- ATP [cytosol] + Glycyl-L-tyrosine [extracellular space] + H2O [cytosol] => ADP [cytosol] + Glycyl-L-tyrosine [cytosol] + H+ [cytosol] + phosphate [cytosol]. Glycyl-L-tyrosine transport via ABC system, encoded by (U7W_RS12815 or U7W_RS12795) or (U7W_RS12825 or U7W_RS12785) or (U7W_RS12810 or U7W_RS12790) or U7W_RS06975 or (U7W_RS12800 or U7W_RS09300 or U7W_RS12805). MetaNetX MNXR29611.
- Glycine [extracellular space] + H+ [extracellular space] <=> Glycine [cytosol] + H+ [cytosol]. Glycine Reversible Transport via Proton Symport, encoded by 1158489.3.2487_7.peg or 1158489.3.569_7.peg. MetaNetX MNXR100368.
- H2O [extracellular space] <=> H2O [cytosol]. H2O Transport via Diffusion, no gene assigned. MetaNetX MNXR98641.
- Hydrogen sulfide [extracellular space] <=> Hydrogen sulfide [cytosol]. h2s transport (diffusion), no gene assigned. MetaNetX MNXR31666.
- ATP [cytosol] + H2O [cytosol] + Protoheme [extracellular space] => ADP [cytosol] + H+ [cytosol] + Protoheme [cytosol] + phosphate [cytosol]. Heme transport via ABC system (EC 3.6.3.41), encoded by U7W_RS05570 and U7W_RS05575 and (U7W_RS05580 or U7W_RS08700 or U7W_RS13030). MetaNetX MNXR76153.
- ATP [cytosol] + H2O [cytosol] + Hg2+ [cytosol] => ADP [cytosol] + H+ [cytosol] + Hg2+ [extracellular space] + phosphate [cytosol]. Mercury (Hg+2) ABC transporter, encoded by U7W_RS07415. MetaNetX MNXR2956.
- L-histidine [cytosol] <=> L-histidine [extracellular space]. Transport of L-Histidine by Y+ Transporter, encoded by 1158489.3.447_16.peg.
- H+ [extracellular space] + L-isoleucine [extracellular space] <=> H+ [cytosol] + L-isoleucine [cytosol]. L-isoleucine reversible transport via proton symport, encoded by U7W_RS14990 or U7W_RS09635 or U7W_RS09050. MetaNetX MNXR3095.
- L-isoleucine [extracellular space] + Sodium [extracellular space] => L-isoleucine [cytosol] + Sodium [cytosol]. Transport of L-Isoleucine  via Sodium Symport, encoded by 1158489.3.1135_27.peg or 1158489.3.2198_27.peg. MetaNetX MNXR100823.
- H+ [extracellular space] + Inosine [extracellular space] <=> H+ [cytosol] + Inosine [cytosol]. Inosine Transport in via Proton Symport, Reversible, encoded by U7W_RS10645. MetaNetX MNXR100850.
- Lactose [extracellular space] + Phosphoenolpyruvate [cytosol] => Lactose 6-phosphate [cytosol] + Pyruvate [cytosol]. Lactose transport via PEP:Pyr PTS (EC 2.8.3.1), encoded by U7W_RS05645 or U7W_RS05650 or U7W_RS05645. MetaNetX MNXR3198.
- H+ [extracellular space] + L-leucine [extracellular space] <=> H+ [cytosol] + L-leucine [cytosol]. L-leucine reversible transport via proton symport, encoded by U7W_RS14990 or U7W_RS09050 or U7W_RS09635. MetaNetX MNXR3223.
- L-leucine [extracellular space] + Sodium [extracellular space] => L-leucine [cytosol] + Sodium [cytosol]. Transport of L-Leucine via Sodium Symport, encoded by 1158489.3.1135_27.peg or 1158489.3.2198_27.peg. MetaNetX MNXR101056.
- H+ [extracellular space] + L-lysine [cytosol] => H+ [cytosol] + L-lysine [extracellular space]. L-lysine transport out via proton antiport (cytoplasm to extracellular), encoded by U7W_RS12025.
- H+ [extracellular space] + L-lactate [extracellular space] <=> H+ [cytosol] + L-lactate [cytosol]. L-Lactate Reversible Transport via Proton Symport, encoded by U7W_RS08675 or U7W_RS06485. MetaNetX MNXR101277.
- L-malate [extracellular space] + Sodium [extracellular space] <=> L-malate [cytosol] + Sodium [cytosol]. na1[c]/malate symporter, encoded by U7W_RS08095. MetaNetX MNXR27594.
- H+ [extracellular space] + L-malate [extracellular space] <=> H+ [cytosol] + L-malate [cytosol]. L-malate reversible transport via proton symport, encoded by U7W_RS08095. MetaNetX MNXR3409.
- ATP [cytosol] + H2O [cytosol] + Maltohexaose [extracellular space] => ADP [cytosol] + H+ [cytosol] + Maltohexaose [cytosol] + phosphate [cytosol]. maltohexaose transport via ABC system, encoded by U7W_RS09195 or U7W_RS09200 or U7W_RS09185 or U7W_RS09190. MetaNetX MNXR55687.
- ATP [cytosol] + H2O [cytosol] + maltotriose [extracellular space] => ADP [cytosol] + H+ [cytosol] + maltotriose [cytosol] + phosphate [cytosol]. Maltotriose transport via ABC system (EC 3.6.3), encoded by U7W_RS09185 and U7W_RS09195 and U7W_RS09190 and U7W_RS09200. MetaNetX MNXR55689.
- ATP [cytosol] + H2O [cytosol] + Maltose [extracellular space] => ADP [cytosol] + H+ [cytosol] + Maltose [cytosol] + phosphate [cytosol]. maltose transport via ABC system (EC 3.6.3.19), encoded by U7W_RS09185 or U7W_RS09185 or (U7W_RS09190 and U7W_RS09195 and U7W_RS09200). MetaNetX MNXR3403.
- Maltose [extracellular space] + Phosphoenolpyruvate [cytosol] => Maltose 6-phosphate [cytosol] + Pyruvate [cytosol]. maltose transport via PEP:Pyr PTS, encoded by unknown gene and U7W_RS09325 and U7W_RS09325 and U7W_RS13255. MetaNetX MNXR3404.
- D-Mannose 6-phosphate [extracellular space] + 2 phosphate [cytosol] => D-Mannose 6-phosphate [cytosol] + 2 phosphate [extracellular space]. Mannose-6-phosphate transport via phosphate antiport, encoded by U7W_RS09225. MetaNetX MNXR3419.
- ATP [cytosol] + H2O [cytosol] + D-Mannose [extracellular space] => ADP [cytosol] + H+ [cytosol] + D-Mannose [cytosol] + phosphate [cytosol]. mannose transport via ABC transporter, no gene assigned.
- D-Mannose [extracellular space] + Phosphoenolpyruvate [cytosol] => D-Mannose 6-phosphate [cytosol] + Pyruvate [cytosol]. D-mannose transport via PEP:Pyr PTS, encoded by U7W_RS07835 and U7W_RS07835 and U7W_RS13255 and U7W_RS07835 and unknown gene. MetaNetX MNXR3429.
- ATP [cytosol] + H2O [cytosol] + L-methionyl-L-alanine [extracellular space] => ADP [cytosol] + H+ [cytosol] + L-methionyl-L-alanine [cytosol] + phosphate [cytosol]. L-methionyl-L-alanine transport via ABC system, encoded by (U7W_RS12795 or U7W_RS12815) or (U7W_RS12785 or U7W_RS12825) or (U7W_RS12810 or U7W_RS12790) or U7W_RS06975 or (U7W_RS12800 or U7W_RS12805 or U7W_RS09300). MetaNetX MNXR79907.
- ATP [cytosol] + H2O [cytosol] + D-Methionine [extracellular space] => ADP [cytosol] + H+ [cytosol] + D-Methionine [cytosol] + phosphate [cytosol]. D-methionine transport via ABC system, encoded by (U7W_RS10270 or U7W_RS12090) and unknown gene and (U7W_RS10275 or U7W_RS12095). MetaNetX MNXR3489.
- ATP [cytosol] + H2O [cytosol] + L-Methionine Sulfoxide [extracellular space] => ADP [cytosol] + H+ [cytosol] + L-Methionine Sulfoxide [cytosol] + phosphate [cytosol]. L-methionine S-oxide transport via ABC system, encoded by (U7W_RS10270 or U7W_RS12090) and (U7W_RS10275 or U7W_RS12095) and unknown gene. MetaNetX MNXR3496.
- ATP [cytosol] + H2O [cytosol] + L-methionine-R-sulfoxide [extracellular space] => ADP [cytosol] + H+ [cytosol] + L-methionine-R-sulfoxide [cytosol] + phosphate [cytosol]. L-methionine R-oxide transport via ABC system, encoded by (U7W_RS12090 or U7W_RS10270) and (U7W_RS10275 or U7W_RS12095) and unknown gene. MetaNetX MNXR27805.
- ATP [cytosol] + H2O [cytosol] + L-methionine [extracellular space] => ADP [cytosol] + H+ [cytosol] + L-methionine [cytosol] + phosphate [cytosol]. L-methionine transport via ABC system, encoded by 1158489.3.1266_23.peg or 1158489.3.1267_24.peg or 1158489.3.1617_23.peg or 1158489.3.811_28.peg or 1158489.3.813_26.peg. MetaNetX MNXR3503.
- H+ [extracellular space] + L-methionine [extracellular space] <=> H+ [cytosol] + L-methionine [cytosol]. L-methionine reversible transport via proton symport, encoded by 1158489.3.457.peg.
- Menaquinone 8 [cytosol] <=> Menaquinone 8 [extracellular space]. Menaquinone Secretion/ Uptake (Menaquinone 8), no gene assigned.
- D-Mannitol [extracellular space] + Phosphoenolpyruvate [cytosol] => D-Mannitol 1-phosphate [cytosol] + Pyruvate [cytosol]. mannitol transport via PEP:Pyr PTS, encoded by unknown gene and U7W_RS05435 and U7W_RS05435 and U7W_RS05445 and U7W_RS13255. MetaNetX MNXR38088.
- ATP [cytosol] + H2O [cytosol] + Mn2+ [extracellular space] => ADP [cytosol] + H+ [cytosol] + Mn2+ [cytosol] + phosphate [cytosol]. manganese transport via ABC system (EC 3.6.3.35), encoded by U7W_RS11185 and U7W_RS11190 and unknown gene and U7W_RS11195. MetaNetX MNXR19986.
- H+ [extracellular space] + Mn2+ [extracellular space] => H+ [cytosol] + Mn2+ [cytosol]. manganese transport in via proton symport, encoded by U7W_RS13360. MetaNetX MNXR69476.
- Menaquinone 7 [cytosol] => Menaquinone 7 [extracellular space]. Menaquinone 7 secretion, no gene assigned.
- H+ [cytosol] + Nicotinate [cytosol] <=> H+ [extracellular space] + Nicotinate [extracellular space]. Nicotinic acid transport by proton symport reversible, no gene assigned.
- H+ [extracellular space] + Sodium [cytosol] => H+ [cytosol] + Sodium [extracellular space]. sodium transport out via proton antiport, encoded by (U7W_RS12895 or U7W_RS06840 or U7W_RS11175) or ((U7W_RS12895 or U7W_RS06840 or U7W_RS11175) and unknown gene).
- H+ [cytosol] + Nicotinamide [cytosol] <=> H+ [extracellular space] + Nicotinamide [extracellular space]. Nicotinamide transport by proton symport reversible, no gene assigned. MetaNetX MNXR29121.
- Ammonium [extracellular space] <=> Ammonium [cytosol]. Transport of Ammonium ion (EC 3.2.1.18), no gene assigned. MetaNetX MNXR82602.
- ATP [cytosol] + H2O [cytosol] + nickel [extracellular space] => ADP [cytosol] + H+ [cytosol] + nickel [cytosol] + phosphate [cytosol]. nickel transport via ABC system (EC 3.6.3.24), encoded by U7W_RS08110. MetaNetX MNXR19978.
- H+ [extracellular space] + Nitrate [extracellular space] => H+ [cytosol] + Nitrate [cytosol]. nitrate transport in via proton symport, encoded by U7W_RS06585. MetaNetX MNXR3846.
- Nitrite [cytosol] + Nitrate [extracellular space] => Nitrite [extracellular space] + Nitrate [cytosol]. nitrate transport in via nitrite antiport, encoded by 1158489.3.519_15.peg.
- O2 [extracellular space] => O2 [cytosol]. O2 transport in via diffusion, no gene assigned.
- ATP [cytosol] + H2O [cytosol] + Lead [cytosol] => ADP [cytosol] + H+ [cytosol] + Lead [extracellular space] + phosphate [cytosol]. Lead (Pb+2) ABC transporter, encoded by U7W_RS07415. MetaNetX MNXR94339.
- Pimelate [extracellular space] <=> Pimelate [cytosol]. pimelate transport via diffusion, reversible, no gene assigned.
- ATP [cytosol] + H2O [cytosol] + phosphate [extracellular space] => ADP [cytosol] + H+ [cytosol] + 2 phosphate [cytosol]. phosphate transport via ABC system (EC 3.6.3.27), encoded by U7W_RS14890 and U7W_RS14895 and U7W_RS14880 and U7W_RS14885. MetaNetX MNXR4293.
- H+ [extracellular space] + phosphate [extracellular space] => H+ [cytosol] + phosphate [cytosol]. PIt6b irreversible, encoded by U7W_RS11345.
- 3 Sodium [extracellular space] + phosphate [extracellular space] => 3 Sodium [cytosol] + phosphate [cytosol]. PIt7ir, encoded by U7W_RS08650.
- Sodium [extracellular space] + (R)-Pantothenate [extracellular space] => Sodium [cytosol] + (R)-Pantothenate [cytosol]. Pantothenate sodium symporter, encoded by 1158489.3.54_1.peg. MetaNetX MNXR103054.
- H+ [cytosol] + Diphosphate [cytosol] => H+ [extracellular space] + Diphosphate [extracellular space]. Diphosphate export via proton symport, encoded by U7W_RS11345. MetaNetX MNXR29077.
- L-proline [extracellular space] <=> L-proline [cytosol]. Transport of Proline via Pat4, encoded by U7W_RS10905. MetaNetX MNXR4457.
- H+ [extracellular space] + L-proline [extracellular space] => H+ [cytosol] + L-proline [cytosol]. L proline transport in via proton symport, encoded by U7W_RS10905.
- Sodium [extracellular space] + L-proline [extracellular space] => Sodium [cytosol] + L-proline [cytosol]. Na+/Proline-L Symporter, encoded by U7W_RS04320. MetaNetX MNXR103197.
- ATP [cytosol] + H2O [cytosol] + Putrescine [extracellular space] => ADP [cytosol] + H+ [cytosol] + phosphate [cytosol] + Putrescine [cytosol]. Putrescine-ABC transport (EC 3.6.3.31), encoded by U7W_RS13345 and unknown genes and U7W_RS13330 and U7W_RS13335 and unknown gene and U7W_RS13340. MetaNetX MNXR29076.
- H+ [extracellular space] + Riboflavin [extracellular space] <=> H+ [cytosol] + Riboflavin [cytosol]. riboflavin transport in via proton symport reversible, encoded by U7W_RS15350. MetaNetX MNXR4624.
- Phosphoenolpyruvate [cytosol] + Salicin [extracellular space] => Pyruvate [cytosol] + Salicin 6-phosphate [cytosol]. salicin transport via PEP:Pyr PTS, encoded by unknown gene and U7W_RS13255 and unknown genes. MetaNetX MNXR55898.
- Phosphoenolpyruvate [cytosol] + D-glucitol [extracellular space] => Pyruvate [cytosol] + D-Sorbitol 6-phosphate [cytosol]. D sorbitol transport via PEPPyr PTS, encoded by unknown gene and U7W_RS13255 and unknown genes. MetaNetX MNXR4785.
- H+ [extracellular space] + L-serine [extracellular space] <=> H+ [cytosol] + L-serine [cytosol]. L-serine reversible transport via proton symport, encoded by U7W_RS06835 or U7W_RS16385. MetaNetX MNXR104352.
- ATP [cytosol] + H2O [cytosol] + Siroheme [extracellular space] => ADP [cytosol] + H+ [cytosol] + phosphate [cytosol] + Siroheme [cytosol]. Siroheme transport via ABC system, no gene assigned.
- H+ [extracellular space] + sulfate [extracellular space] <=> H+ [cytosol] + sulfate [cytosol]. sulfate transport in via proton symport, no gene assigned. MetaNetX MNXR4870.
- ATP [cytosol] + H2O [cytosol] + Spermidine [extracellular space] => ADP [cytosol] + H+ [cytosol] + phosphate [cytosol] + Spermidine [cytosol]. spermidine transport via ABC system (EC 3.6.3.31), encoded by unknown genes and U7W_RS13345 and unknown gene and U7W_RS13340 and U7W_RS13330 and U7W_RS13335. MetaNetX MNXR29075.
- H+ [extracellular space] + Succinate [extracellular space] <=> H+ [cytosol] + Succinate [cytosol]. succinate transport via proton symport, no gene assigned. MetaNetX MNXR4949.
- Phosphoenolpyruvate [cytosol] + Sucrose [extracellular space] => Pyruvate [cytosol] + Sucrose 6-phosphate [cytosol]. sucrose transport via PEP:Pyr PTS (EC 2.7.1.69), encoded by U7W_RS06540 and U7W_RS13255 and unknown gene and U7W_RS06540. MetaNetX MNXR4963.
- H+ [extracellular space] + Thymidine [extracellular space] <=> H+ [cytosol] + Thymidine [cytosol]. Thymidine Transport in via Proton Symport Reversible, encoded by U7W_RS10645. MetaNetX MNXR5042.
- Sodium [extracellular space] + Thymidine [extracellular space] => Sodium [cytosol] + Thymidine [cytosol]. Thymidine Transport in via Sodium Symport, encoded by U7W_RS09670. MetaNetX MNXR104819.
- ATP [cytosol] + H2O [cytosol] + Thiamin [extracellular space] => ADP [cytosol] + H+ [cytosol] + phosphate [cytosol] + Thiamin [cytosol]. thiamine transport via ABC system, no gene assigned. MetaNetX MNXR5051.
- Thiamin [extracellular space] <=> Thiamin [cytosol]. Thiamine Transprot (Passive - Red Blood Cell), no gene assigned. MetaNetX MNXR104831.
- H+ [extracellular space] + Trimethylamine N-oxide [extracellular space] <=> H+ [cytosol] + Trimethylamine N-oxide [cytosol]. Trimethylamine N-oxide transport via proton symport, reversible, no gene assigned.
- H+ [extracellular space] + trimethylamine [extracellular space] <=> H+ [cytosol] + trimethylamine [cytosol]. Trimethylamine transport via proton symport, reversible, no gene assigned.
- Phosphoenolpyruvate [cytosol] + Trehalose [extracellular space] => Pyruvate [cytosol] + alpha,alpha-Trehalose 6-phosphate [cytosol]. trehalose transport via PEP:Pyr PTS (EC 2.7.1.69), encoded by U7W_RS10325 and U7W_RS13255 and U7W_RS10325 and unknown gene. MetaNetX MNXR5126.
- H+ [extracellular space] + uracil [extracellular space] => H+ [cytosol] + uracil [cytosol]. uracil transport in via proton symport, encoded by U7W_RS13950.
- Urea [extracellular space] <=> Urea [cytosol]. Urea Transport via Facilitate Diffusion, encoded by U7W_RS06095. MetaNetX MNXR105156.
- H+ [extracellular space] + Uridine [extracellular space] <=> H+ [cytosol] + Uridine [cytosol]. Uridine Transport in via Proton Symport Reversible, encoded by U7W_RS10645. MetaNetX MNXR5310.
- Sodium [extracellular space] + Uridine [extracellular space] => Sodium [cytosol] + Uridine [cytosol]. Uridine Transport in via Sodium Symport, encoded by U7W_RS09670. MetaNetX MNXR105167.
- H+ [extracellular space] + L-valine [extracellular space] <=> H+ [cytosol] + L-valine [cytosol]. L-valine reversible transport via proton symport, encoded by U7W_RS09050 or U7W_RS09635 or U7W_RS14990. MetaNetX MNXR5323.
- Sodium [extracellular space] + L-valine [extracellular space] => Sodium [cytosol] + L-valine [cytosol]. L-Valine Transport in via Sodium Symport, encoded by 1158489.3.1135_27.peg or 1158489.3.2198_27.peg. MetaNetX MNXR105189.
- H+ [extracellular space] + Xanthine [extracellular space] => H+ [cytosol] + Xanthine [cytosol]. xanthine transport in via proton symport, encoded by 1158489.3.1218.peg.
- ATP [cytosol] + H2O [cytosol] + Zinc [extracellular space] => ADP [cytosol] + H+ [cytosol] + phosphate [cytosol] + Zinc [cytosol]. zinc transport via ABC system (EC 3.6.3.5), encoded by unknown gene and U7W_RS15705 and U7W_RS15710. MetaNetX MNXR5385.
- L-glutamate [extracellular space] + Sodium [extracellular space] => L-glutamate [cytosol] + Sodium [cytosol]. Major Facilitator (Mfs) Tcdb:2.A.18.6.3, encoded by U7W_RS06375.
- formaldehyde [extracellular space] <=> formaldehyde [cytosol]. Free Diffusion, no gene assigned. MetaNetX MNXR99238.
- Chloride [extracellular space] <=> Chloride [cytosol]. Major Facilitator(MFS) TCDB:2.A.1.14.6, no gene assigned. MetaNetX MNXR1218.
- 7-Aminoclonazepam [extracellular space] <=> 7-Aminoclonazepam [cytosol]. 7-Aminoclonazepam transport, reversible, hypothetical reaction, no gene assigned.
- 7-Amino Nitrozepam [extracellular space] <=> 7-Amino Nitrozepam [cytosol]. 7-Amino Nitrozepam transport, reversible, hypothetical reaction, no gene assigned.
- Chloramphenicol [extracellular space] <=> Chloramphenicol [cytosol]. Chloramphenicol transport, reversible, hypothetical reaction, no gene assigned.
- Clonazepam [extracellular space] <=> Clonazepam [cytosol]. Clonazepam transport, reversible, hypothetical reaction, no gene assigned.
- Nitrosochloramphenicol [extracellular space] <=> Nitrosochloramphenicol [cytosol]. Nitrosochloramphenicol transport, reversible, hypothetical reaction, no gene assigned.
- Nitrazepam, Benzalin, Neozepam [extracellular space] <=> Nitrazepam, Benzalin, Neozepam [cytosol]. Nitrazepam transport, reversible, hypothetical reaction, no gene assigned.
- Adenosylcobalamin [extracellular space] + ATP [cytosol] + H2O [cytosol] => Adenosylcobalamin [cytosol] + ADP [cytosol] + H+ [cytosol] + phosphate [cytosol]. Adenosylcobalamin transport via ABC system, encoded by 1158489.3.1416_55.peg or 1158489.3.308_55.peg. MetaNetX MNXR79875.
- Adenosylcobalamin [cytosol] => Adenosylcobalamin [extracellular space]. Release of B12 by SIMPle Diffusion, no gene assigned.
- ATP [cytosol] + Cob(I)alamin [extracellular space] + H2O [cytosol] => ADP [cytosol] + Cob(I)alamin [cytosol] + H+ [cytosol] + phosphate [cytosol]. Cob(1)alamin transport via ABC system (EC 3.6.3.33), no gene assigned. MetaNetX MNXR81871.
- Cob(I)alamin [cytosol] => Cob(I)alamin [extracellular space]. Cobalamin secretion, no gene assigned.
- ATP [cytosol] + Cu2+ [extracellular space] + H2O [cytosol] => ADP [cytosol] + Cu2+ [cytosol] + H+ [cytosol] + phosphate [cytosol]. Copper transport via ABC system (EC 3.6.3.4), encoded by U7W_RS07415. MetaNetX MNXR19990.
- ATP [cytosol] + Cu2+ [cytosol] + H2O [cytosol] => ADP [cytosol] + Cu2+ [extracellular space] + H+ [cytosol] + phosphate [cytosol]. Copper export via ATPase (EC 3.6.3, 3.6.3.4), encoded by U7W_RS07415. MetaNetX MNXR19990.
- ATP [cytosol] + H2O [cytosol] + potassium [extracellular space] => ADP [cytosol] + H+ [extracellular space] + potassium [cytosol] + phosphate [cytosol]. H+/K+ Gastric/Non-Gastric P-ATPase And ABC ATPase (EC 3.6.3.10, 3.6.3.12), encoded by (U7W_RS08520 or U7W_RS05070) or (U7W_RS05075 or U7W_RS08515) or (U7W_RS05065 or U7W_RS08525). MetaNetX MNXR100657.
- potassium [extracellular space] <=> potassium [cytosol]. potassium transport via uniport reversible (facilitated diffusion), no gene assigned. MetaNetX MNXR3189.
- H+ [extracellular space] + potassium [cytosol] => H+ [cytosol] + potassium [extracellular space]. potassium proton antiporter irreversible, encoded by U7W_RS13275.
- potassium [cytosol] + Ammonium [extracellular space] => potassium [extracellular space] + Ammonium [cytosol]. ammonium transport out via K+ antiport, encoded by U7W_RS04895. MetaNetX MNXR83450.
- ATP [cytosol] + H2O [cytosol] + magnesium [extracellular space] => ADP [cytosol] + H+ [cytosol] + magnesium [cytosol] + phosphate [cytosol]. magnesium transport via ABC system (EC 3.6.3.2), no gene assigned. MetaNetX MNXR3513.
- magnesium [cytosol] <=> magnesium [extracellular space]. magnesium transport in/out via permease (no H+), encoded by U7W_RS06385 or U7W_RS06535. MetaNetX MNXR3516.
- ATP [cytosol] + H2O [cytosol] + D-ribose [cytosol] => ADP [cytosol] + H+ [cytosol] + phosphate [cytosol] + D-ribose [extracellular space]. D-ribose transport out via ABC system, encoded by unknown genes and U7W_RS09460. MetaNetX MNXR69860.
- ATP [cytosol] + H2O [cytosol] + D-ribose [extracellular space] => ADP [cytosol] + H+ [cytosol] + phosphate [cytosol] + D-ribose [cytosol]. D-ribose transport via ABC system (EC 3.6.3.17), encoded by (U7W_RS09460 and unknown genes or U7W_RS09465. MetaNetX MNXR69860.